Histidine metabolism in an organism or community that the file does not name
Subsystem of iAN1128_hydrogen (SBGlab/PROMICON), a genome-scale metabolic model of an organism or community that the file does not name. It holds 11 reactions and 13 genes.
The model file names no subsystems; reactions are grouped by the subsystem or pathway that their identifiers have in BiGG, VMH, KEGG or MetaCyc, so a group may be only a fragment of its pathway.

reaction | equation | compartment | EC | gene rule | PMID
R03013: L-Histidinol-phosphate phosphohydrolase | L-Histidinolphosphate + H2O => L-Histidinol + Orthophosphate | cytosol | - | RPA0309 | -
R03012: L-HistidinolNAD+ oxidoreductase | NAD + L-Histidinol <=> NADH + L-Histidinal + 2 H | cytosol | - | RPA4531 | -
R01163: L-HistidinalNAD+ oxidoreductase | NAD + L-Histidinal + H2O <=> NADH + H + L-Histidine | cytosol | - | RPA4531 | -
R03243: 5-Amino-2-oxopentanoate2-oxoglutarate aminotransferase | L-Histidinolphosphate + 2-Oxoglutarate <=> 3-(Imidazol-4-yl)-2-oxopropylphosphate + L-Glutamate | cytosol | - | RPA4439 | -
R01071: 1-(5-Phospho-D-ribosyl)-ATPpyrophosphate phosphoribosyl-transferase | ATP + 5-Phospho-alpha-D-ribose1-diphosphate => Diphosphate + 1-(5-Phospho-D-ribosyl)-ATP | cytosol | - | RPA1149 and RPA1150 | -
R04035: Phosphoribosyl-ATP pyrophosphohydrolase | 1-(5-Phospho-D-ribosyl)-ATP + H2O => Diphosphate + Phosphoribosyl-AMP + H | cytosol | - | RPA0314 or RPA4705 | -
R04037: 1-(5-phospho-D-ribosyl)-AMP 1,6-hydrolase | Phosphoribosyl-AMP + H2O <=> 5-(5-Phospho-D-ribosylaminoformimino)-1-(5-phosphoribosyl)- | cytosol | - | RPA3390 | -
R04640: N-(5-Phospho-D-ribosylformimino)-5-amino-1- | 5-(5-Phospho-D-ribosylaminoformimino)-1-(5-phosphoribosyl)- <=> N-(5'-Phospho-D-1'-ribulosylformimino)-5-amino-1-(5''-phospho-D- | cytosol | - | RPA0312 | -
R04558: Imidazole-glycerol-3-phosphate synthase | N-(5'-Phospho-D-1'-ribulosylformimino)-5-amino-1-(5''-phospho-D- + L-Glutamine => D-erythro-1-(Imidazol-4-yl)glycerol3-phosphate + 1-(5'-Phosphoribosyl)-5-amino-4-imidazolecarboxamide + L-Glutamate + H | cytosol | - | RPA0311 and RPA0313 | -
R03457: D-erythro-1-(Imidazol-4-yl)glycerol 3-phosphate hydro-lyase | D-erythro-1-(Imidazol-4-yl)glycerol3-phosphate => 3-(Imidazol-4-yl)-2-oxopropylphosphate + H2O | cytosol | - | RPA0309 | -
R04065: Imidazole acetaldehydeNAD+ oxidoreductase | NAD + Imidazole-4-acetaldehyde + H2O <=> NADH + Imidazole-4-acetate + 2 H | cytosol | - | RPA1206 or RPA2153 | -